Acinetobacter_pittii_TG6411_SEED_model (opencobra/COBRA.papers), a genome-scale metabolic model of Acinetobacter pittii TG6411: subsystems with one or two reactions
The model file names no subsystems; reactions are grouped by the subsystem or pathway that their identifiers have in BiGG, VMH, KEGG or MetaCyc, so a group may be only a fragment of its pathway.

Biosynthesis of siderophore group nonribosomal peptides
- H2O + Isochorismate -> Pyruvate + 2,3-Dihydroxy-2,3-dihydrobenzoate in the cytosol_0. Isochorismate pyruvate-hydrolase (EC 3.3.2.1), encoded by WP_017398913.1 or WP_017399285.1 or B801_RS0104760 or WP_017399831.1 or B801_RS0112625.

Flavone and flavonol biosynthesis
- UDP-apiose + Cosmetin <-> UDP + Apiin in the cytosol_0. UDP apiose apigenin 7 O beta D glucoside 2 O beta D apiofuranosyltransferase (EC 2.4.2.25), encoded by B801_RS0116670.
- S-Adenosyl-L-methionine + Apigenin <-> S-Adenosyl-homocysteine + H+ + Acacetin in the cytosol_0. S Adenosyl L methionine 5 7 4 trihydroxyflavone 4 O methyltransferase (EC 2.1.1.75), encoded by WP_017398545.1 or WP_017398547.1.

superpathway of purines degradation in plants
- H2O + H+ + Guanosine <-> NH3 + Xanthosine in the cytosol_0. Guanosine aminohydrolase (EC 3.5.4.15), encoded by B801_RS0102960.

homospermidine biosynthesis
- Putrescine + Spermidine <-> 1,3-Propanediamine + Homospermidine in the cytosol_0. Spermidine putrescine 4 aminobutyltransferase propane 1 3 diamine forming (EC 2.5.1.44, 2.5.1.45), encoded by WP_014207853.1.

glycerol-3-phosphate to cytochrome bo oxidase electron transfer
- Glycerol-3-phosphate + Ubiquinone-8 -> Glycerone-phosphate + Ubiquinol-8 in the cytosol_0. sn glycerol 3 phosphate ubiquinone 8 oxidoreductase (EC 1.1.5.3, 1.1.99.5), encoded by B801_RS0110665.
- Glycerol-3-phosphate + 2-Demethylmenaquinone 8 -> Glycerone-phosphate + 2-Demethylmenaquinol 8 in the cytosol_0. anaerobic glycerol 3 phosphate dehydrogenase (EC 1.1.5.3, 1.1.99.5), encoded by B801_RS0110665.

superpathway of (Kdo)2-lipid A biosynthesis
- D-Arabinose5-phosphate <-> D-Ribulose5-phosphate in the cytosol_0. D arabinose 5 phosphate aldose ketose isomerase (EC 5.3.1.13), encoded by B801_RS0113870.

(aminomethyl)phosphonate degradation
- H2O + PPi -> 2 Phosphate + H+ in the cytosol_0. diphosphate phosphohydrolase (EC 3.6.1.1), encoded by WP_002121243.1 or B801_RS0114995.

kievitone detoxification
- Kievitone hydrate <-> H2O + Kievitone in the cytosol_0. Kievitone-hydrate hydro-lyase (EC 4.2.1.95), encoded by B801_RS0100670.

anaerobic aromatic compound degradation (Thauera aromatica)
- H2O + 6-Oxo-2-hydroxycyclohexane-1-carboxyl-CoA <-> H+ + 3-Hydroxypimelyl-CoA in the cytosol_0. rxn03872 (EC 3.1.2.-, 3.7.1.21), encoded by B801_RS0114460 or B801_RS0104075 or WP_000402510.1 or WP_017400075.1.

pyruvate fermentation to opines
- H2O + NAD + beta-Alanopine <-> NADH + Pyruvate + H+ + beta-Alanine in the cytosol_0. N D 1 carboxyethyl beta alanine NAD plus oxidoreductase beta alanine forming (EC 1.5.1.26), encoded by B801_RS0103525.
- H2O + NAD + Alanopine <-> NADH + Pyruvate + L-Alanine + H+ in the cytosol_0. 2,2'-iminodipropanoate:NAD+ oxidoreductase (L-alanine-forming) (EC 1.5.1.17), encoded by WP_002118150.1.

fluoroacetate and fluorothreonine biosynthesis
- L-Threonine + Fluoroacetaldehyde <-> Acetaldehyde + 4-Fluoro-L-threonine in the cytosol_0. fluoroacetaldehyde:L-threonine aldehydetransferase (EC 2.2.1.8), encoded by WP_017400296.1.

Carbon fixation pathways in prokaryotes
- (3S)-Citryl-CoA <-> Acetyl-CoA + Oxaloacetate + H+ in the cytosol_0. 3S citryl CoA oxaloacetate lyase acetyl CoA forming (EC 4.1.3.34), encoded by B801_RS0107350 or WP_017399253.1.
- Fumarate + FADH2 -> FAD + Succinate + H+ in the cytosol_0. Succinate:(acceptor) oxidoreductase (EC 1.3.99.1), encoded by B801_RS0115565 or B801_RS0115560 or (unknown gene and B801_RS0115550 and (WP_002116225.1 or B801_RS0115555)).

Flavonoid biosynthesis
- NADPH + 4 H+ + 3 Malonyl-CoA + 4-Coumaroyl-CoA <-> H2O + NADP + 4 CoA + 3 CO2 + Isoliquiritigenin in the cytosol_0. malonyl-CoA:4-coumaroyl-CoA malonyltransferase (cyclizing, reducing) (EC 1.3.1.-, 2.3.1.170, 2.3.1.74), encoded by WP_017398835.1.

Steroid degradation
- O2 + Cholesterol <-> H2O2 + Cholestenone in the cytosol_0. Cholesterol:oxygen oxidoreductase (EC 1.1.3.6), encoded by WP_017400386.1.

DDT degradation
- CO2 + DDM <-> H+ + DDA in the cytosol_0. rxn03677 (EC 4.1.1.-), encoded by WP_017398560.1.

L-proline biosynthesis II (from arginine)
- H2O + 2 H+ + Citrulline <-> CO2 + NH3 + Ornithine in the cytosol_0. L-Citrulline N5-carbamoyldihydrolase (EC 3.5.1.20), encoded by WP_017398916.1 or B801_RS0104800.

Diterpenoid biosynthesis
- O2 + 2-Oxoglutarate + Gibberellin A9 <-> CO2 + Succinate + Gibberellin A4 in the cytosol_0. gibberellin 20 2 oxoglutarate oxygen oxidoreductase 3beta hydroxylating (EC 1.14.11.-, 1.14.11.15), encoded by WP_017399074.1.
- O2 + 2-Oxoglutarate + Gibberellin 20 <-> CO2 + Succinate + Gibberellin 1 in the cytosol_0. Gibberellin 20 2 oxoglutarate oxygen oxidoreductase 3beta hydroxylating (EC  1.14.11.15, 1.14.11.15), encoded by WP_017399074.1.

Ethylbenzene degradation
- CO2 + Acetophenone <-> H+ + Benzoyl acetate in the cytosol_0. acetophenone carbon dioxide ligase ADP forming (EC 6.4.1.-, 6.4.1.8), encoded by WP_017399123.1.

fructan biosynthesis
- 2 Sucrose <-> D-Glucose + 1F-beta-D-Fructosylsucrose in the cytosol_0. sucrose sucrose 1 beta D fructosyltransferase (EC 2.4.1.99), encoded by WP_017400126.1 or WP_017398994.1 or B801_RS0105460.

citrate lyase activation
- ATP + Dephospho-CoA <-> Adenine + 2'-(5''-triphosphoribosyl)-3'-dephospho-CoA in the cytosol_0. ATP 3 dephospho CoA 5 triphosphoribosyltransferase (EC 2.4.2.52, 2.7.8.25), encoded by B801_RS0111980 or WP_002120045.1.

Butirosin and neomycin biosynthesis
- NADH + FMN + 2 H+ -> NAD + FMNH2 in the cytosol_0. FMNH2:NAD+ oxidoreductase (EC 1.5.1.-, 1.5.1.29, 1.5.1.39), encoded by WP_005066848.1 or WP_017400188.1 or WP_017400137.1 or B801_RS0112610.

catechol degradation to beta-ketoadipate
- Muconolactone <-> H+ + cis,cis-Muconate in the cytosol_0. 2,5-Dihydro-5-oxofuran-2-acetate lyase (decyclizing) (EC 5.5.1.1), encoded by B801_RS0100030 or WP_025466487.1.
- Muconolactone <-> 3-oxoadipate-enol-lactone in the cytosol_0. 5 oxo 2 5 dihydrofuran 2 acetate delta3 delat2 isomerase (EC 5.3.3.4), encoded by B801_RS0100025 or B801_RS0104165.

superpathway of phospholipid biosynthesis I (bacteria)
- Glycerol-3-phosphate + strcoa -> CoA + 1-octadecanoyl-sn-glycerol 3-phosphate in the cytosol_0. acyl CoA sn glycerol 3 phosphate 1 O acyltransferase (EC 2.3.1.15), encoded by B801_RS0118235.

Clavulanic acid biosynthesis
- L-Arginine + Glyceraldehyde3-phosphate <-> Phosphate + H+ + L-N2-(2-Carboxyethyl)arginine in the cytosol_0. rxn03762 (EC 2.5.1.66), encoded by B801_RS0114535 or WP_017400087.1.

Carbon fixation in photosynthetic organisms
- Sedoheptulose 1,7-bisphosphate <-> Glycerone-phosphate + D-Erythrose4-phosphate in the cytosol_0. Sedoheptulose 1,7-bisphosphate D-glyceraldehyde-3-phosphate-lyase (EC 4.1.2.-, 4.1.2.13), encoded by B801_RS0109495.
- D-fructose-6-phosphate + Glyceraldehyde3-phosphate <-> D-Xylulose5-phosphate + D-Erythrose4-phosphate in the cytosol_0. D Fructose 6 phosphate D glyceraldehyde 3 phosphate glycolaldehyde transferase (EC 2.2.1.1), encoded by (B801_RS0109365 or WP_017399475.1 or WP_017398687.1) or B801_RS0102415.

acetyl-CoA fermentation to butanoate II
- NADP + 3-Hydroxybutanoyl-CoA <-> NADPH + 2 H+ + Acetoacetyl-CoA in the cytosol_0. (S)-3-Hydroxybutanoyl-CoA:NADP+ oxidoreductase (EC 1.1.1.157, 1.1.1.36), encoded by B801_RS0106485.

Arachidonic acid metabolism
- 2 GSH + 15(S)-HPETE <-> H2O + Oxidized glutathione + 15(S)-HETE in the cytosol_0. Glutathione: 15-HPETE oxidoreductase (EC 1.11.1.9), encoded by WP_005072014.1 or B801_RS0113165 or WP_002114194.1 or B801_RS0111370.
- 2 GSH + 5(S)-HPETE <-> H2O + Oxidized glutathione + 5-HETE in the cytosol_0. Glutathione: 5-HPETE oxidoreductase (EC 1.11.1.9), encoded by WP_002114194.1 or WP_005072014.1 or B801_RS0113165 or B801_RS0111370.

arachidonate metabolites biosynthesis
- H2O + Leukotriene C4 <-> L-Glutamate + LTD4 in the cytosol_0. leukotriene C4 hydrolase (EC 2.3.2.2, 3.4.19.14), encoded by WP_017399827.1.

rutin degradation
- O2 + H+ + Quercetin <-> CO + 2-Protocatechoylphloroglucinolcarboxylate in the cytosol_0. quercetin:oxygen 2,3-oxidoreductase (decyclizing) (EC 1.13.11.24), encoded by WP_017399620.1 or WP_017399725.1.

Isoquinoline alkaloid biosynthesis
- NADPH + 1,2-Dehydroreticuline <-> NADP + (R)-Reticuline in the cytosol_0. reticuline NADP plus oxidoreductase (EC 1.5.1.27), encoded by WP_017400339.1 or WP_017385442.1 or WP_017399193.1 or WP_000249487.1.

Indole alkaloid biosynthesis
- S-Adenosyl-L-methionine + 16-Methoxy-2,3-dihydro-3-hydroxytabersonine <-> S-Adenosyl-homocysteine + H+ + Deacetoxyvindoline in the cytosol_0. S Adenosyl L methionine 16 methoxy 2 3 dihydro 3 hydroxytabersonine N methyltransferase (EC 2.1.1.99), encoded by B801_RS0113400 or WP_002117298.1.

D-Arginine and D-ornithine metabolism
- Ornithine <-> D-Ornithine in the cytosol_0. ornithine racemase (EC 5.1.1.10, 5.1.1.12, 5.1.1.9), encoded by B801_RS0116395 or B801_RS0102750.
- L-Arginine <-> D-Arginine in the cytosol_0. arginine racemase (EC 5.1.1.9), encoded by B801_RS0116395 or B801_RS0102750.

superoxide radicals degradation
- 2 H+ + 2 O2- -> O2 + H2O2 in the cytosol_0. Superoxide:superoxide oxidoreductase (EC 1.15.1.1), encoded by B801_RS0101760 or B801_RS0118515.

superpathway of chorismate metabolism
- H2O + GTP -> Formate + H+ + 7,8-Dihydroneopterin 3'-triphosphate in the cytosol_0. GTP 7,8-8,9-dihydrolase (EC 3.5.4.16), encoded by B801_RS0101860.
- 1-4-Dihydroxy-2-naphthoate + Farnesylfarnesylgeraniol -> CO2 + 2-Demethylmenaquinol 8 + PPi in the cytosol_0. 1,4-dihydroxy-2-naphthoate octaprenyltransferase (EC 2.5.1.74), encoded by unknown gene.

TCA cycle VII (acetate-producers)
- L-Malate + Ubiquinone-8 -> Oxaloacetate + Ubiquinol-8 in the cytosol_0. FAD dependent malate dehydrogenase (EC 1.1.5.4, 1.1.99.16), encoded by WP_017399033.1 or B801_RS0105715.

bile acid 7alpha-dehydroxylation
- 7alpha,12alpha-Dihydroxy-3-oxochol-4-enoate <-> H2O + 12alpha-Hydroxy-3-oxochola-4,6-dienoate in the cytosol_0. 7alpha,12alpha-dihydroxy-3-oxochol-4-enoate hydro-lyase (EC 4.2.1.106), encoded by WP_002121066.1.

Starch and sucrose metabolism
- H2O + Trehalose 6-phosphate -> Phosphate + TRHL in the cytosol_0. Trehalose-6-phosphate phosphohydrolase (EC 3.1.3.12), encoded by B801_RS0112185.
- GTP + Glucose-1-phosphate <-> PPi + GDP-glucose in the cytosol_0. GTP:alpha-D-glucose-1-phosphate guanylyltransferase (EC 2.7.7.34), encoded by WP_017399497.1 or B801_RS0109555.

Dioxin degradation
- NADH + O2 + 2 H+ + SALC -> H2O + NAD + CO2 + Catechol in the cytosol_0. salicylate NADH oxygen oxidoreductase 1 hydroxylating decarboxylating (EC 1.14.13.1), encoded by B801_RS0111210 or B801_RS0112865.

rubber biosynthesis
- Isopentenyldiphosphate + Farnesyldiphosphate -> PPi + H+ + trans,trans,cis-Geranylgeranyl diphosphate in the cytosol_0. Farnesyl diphosphate Isopentenyl diphosphate farnesyl cistransferase (EC 2.5.1.-), encoded by B801_RS0105100.

sophoraflavanone G biosynthesis
- DMAPP + Leachianone G <-> PPi + H+ + Sophoraflavanone G in the cytosol_0. dimethylallyl-diphosphate:leachianone-G 2''-dimethylallyltransferase (EC 2.5.1.71), encoded by B801_RS0100320.

formaldehyde oxidation II (glutathione-dependent)
- NADP + S-(Hydroxymethyl)glutathione <-> NADPH + H+ + S-Formylglutathione in the cytosol_0. S-(hydroxymethyl)glutathione:NADP+ oxidoreductase (EC 1.1.1.284), encoded by (WP_002045824.1 or WP_017399764.1) or (B801_RS0104070 or B801_RS0104235).

aromatic biogenic amine degradation (bacteria)
- Octopamine -> NH3 + 4-Hydroxyphenylacetaldehyde in the cytosol_0. 1 4 hydroxyphenyl 2 aminoethanol hydro lyase deaminating 4 hydroxyphenylacetaldehyde forming (EC 4.2.1.87), encoded by WP_017398704.1.

superpathway of phospholipid biosynthesis II (plants)
- CTP + N-Methylethanolamine phosphate <-> PPi + CDP-N-methylethanolamine in the cytosol_0. CTP:N-methylethanolamine-phosphate cytidylyltransferase (EC 2.7.7.57), encoded by WP_017400380.1 or B801_RS0117605.

ATP biosynthesis
- ADP [cytosol_0] + Phosphate [cytosol_0] + 4 H+ [extracellular_0] <-> H2O [cytosol_0] + ATP [cytosol_0] + 3 H+ [cytosol_0]. F1 ATPase (EC 3.6.3.14, 7.1.2.2), encoded by unknown gene and B801_RS0111400 and B801_RS0111395 and unknown gene and B801_RS0111390 and B801_RS0111385 and unknown gene and B801_RS0111380 and B801_RS0111420.

adenosylcobalamin biosynthesis II (aerobic)
- S-Adenosyl-L-methionine + UroporphyrinogenIII <-> S-Adenosyl-homocysteine + H+ + Precorrin 1 in the cytosol_0. S-adenosyl-L-methionine:uroporphyrinogen-III C-methyltransferase (EC 2.1.1.107), encoded by B801_RS0115680.
- S-Adenosyl-L-methionine + Precorrin 1 <-> S-Adenosyl-homocysteine + Precorrin 2 in the cytosol_0. S-adenosyl-L-methionine:precorrin-1 C-methyltransferase (EC 2.1.1.107), encoded by B801_RS0115680.

D-Alanine metabolism
- L-Alanine <-> D-Alanine in the cytosol_0. alanine racemase (EC 5.1.1.1), encoded by (B801_RS0106905 or B801_RS0111690 or B801_RS0100910 or WP_031946694.1 or WP_017399204.1 or WP_017399748.1) or B801_RS0101035.
- ATP + 2 D-Alanine -> H+ + ADP + Phosphate + Ala-Ala in the cytosol_0. D-AlanineD-Alanine ligase (ADP-forming) (EC 6.3.2.4), encoded by unknown gene.

superpathway of methylglyoxal degradation
- D-Lactate + Ubiquinone-8 -> Pyruvate + Ubiquinol-8 in the cytosol_0. D-lactate dehydrogenase (EC 1.1.-.-, 1.1.2.4, 1.1.5.-), encoded by B801_RS0117080 or WP_017400317.1.

aerobic respiration I (cytochrome c)
- NADH + H+ + Ubiquinone-8 -> NAD + Ubiquinol-8 in the cytosol_0. dihydronicotinamide adenine dinucleotide coenzyme Q reductase (EC 1.6.5.2, 1.6.5.3, 1.6.5.9), encoded by WP_017399275.1 or B801_RS0107585.
- Succinate + Ubiquinone-8 <-> Fumarate + Ubiquinol-8 in the cytosol_0. fumarate reductase complex ie FRD involved in anaerobic respiration repressed in aerobic respiration (EC 1.3.5.1, 1.3.99.1), encoded by (B801_RS0115555 or WP_002116225.1) or (unknown gene and B801_RS0115560 and unknown gene and B801_RS0115565 and unknown genes or (B801_RS0115550 and (B801_RS0115555 or WP_002116225.1)).

acetoin degradation
- NAD + CoA + ACTN <-> NADH + Acetyl-CoA + H+ + Acetaldehyde in the cytosol_0. acetyl CoA acetoin O acetyltransferase (EC 2.3.1.190), encoded by B801_RS0110115 and B801_RS0110130 and B801_RS0110120 and B801_RS0110125.

Carotenoid biosynthesis
- Violaxanthin <-> Neoxanthin in the cytosol_0. violaxanthin-neoxanthin isomerase (epoxide-opening) (EC 5.3.99.9), encoded by WP_002117975.1.
- 9'-cis-Neoxanthin <-> 9-cis-Violaxanthin in the cytosol_0. violaxanthin neoxanthin isomerase epoxide opening (EC 5.3.99.9), encoded by WP_002117975.1.

Selenocompound metabolism
- H2O + ATP + Selenide <-> Phosphate + AMP + 2 H+ + Selenophosphate in the cytosol_0. ATP:selenide, water phosphotransferase (EC 2.7.9.3), encoded by WP_017398995.1 or WP_002116171.1.

Metabolism of xenobiotics by cytochrome P450
- NADH + H+ + Chloral hydrate <-> H2O + NAD + Trichloroethanol in the cytosol_0. Trichloroethanol:NAD+ oxidoreductase (EC 1.1.1.1), encoded by B801_RS0104745 or WP_001038512.1 or B801_RS0109165 or WP_017398832.1 or WP_017399451.1 or WP_017398912.1 or B801_RS0100245 or B801_RS0115635 or WP_002116403.1 or WP_000931664.1 or WP_017398424.1.

propene degradation
- NADP + Acetoacetate + CoM <-> NADPH + CO2 + 2-Oxopropyl-CoM in the cytosol_0. 2 mercaptoethanesulfonate acetoacetate NADP plus oxidoreductase decarboxylating (EC 1.8.1.5), encoded by WP_002121722.1.

Glycosphingolipid biosynthesis - ganglio series
- CMP-N-acetylneuraminate + GM3 <-> CMP + H+ + GD3 in the cytosol_0. CMP N acetylneuraminate alpha N acetylneuraminyl 2 3 beta D galactoside alpha 2 8 N acetylneuraminyltransferase (EC 2.4.99.8), encoded by B801_RS0115855.

beta-pyrazole-1-ylalanine biosynthesis
- Pyrazole + O-Acetyl-L-serine <-> Acetate + H+ + beta-Pyrazol-1-ylalanine in the cytosol_0. O3-acetyl-L-serine:pyrazole 1-(2-amino-2-carboxyethyl)transferase (EC 2.5.1.51), encoded by WP_017400378.1.

L-methionine salvage from L-homocysteine
- Homocysteine + S-Methyl-L-methionine <-> 2 L-Methionine + H+ in the cytosol_0. S methylmethionine homocysteine transmethylase (EC 2.1.1.10), encoded by WP_000696108.1 or B801_RS0105705.

pyruvate fermentation to hexanol (engineered)
- NADH + H+ + (2E)-Hexenoyl-CoA -> NAD + Hexanoyl-CoA in the cytosol_0. trans 2 hexenoyl CoA reductase NAD plus (EC 1.3.1.44), encoded by B801_RS0110350.

Zeatin biosynthesis
- ATP + DMAPP <-> PPi + H+ + Isopentenyl-ATP in the cytosol_0. 2-Isopentenyl-diphosphate:ATP delta2-isopentenyltransferase (EC 2.5.1.-, 2.5.1.112), encoded by B801_RS0110725 or WP_017399642.1.
- ADP + DMAPP <-> PPi + H+ + Isopentenyl-ADP in the cytosol_0. 2-Isopentenyl-diphosphate:ADP delta2-isopentenyltransferase (EC 2.5.1.-, 2.5.1.112), encoded by WP_017399642.1 or B801_RS0110725.

long-chain fatty acid activation
- ATP + CoA + ocdca -> PPi + AMP + H+ + strcoa in the cytosol_0. acyl coenzyme A ligase (EC 6.2.1.3), encoded by B801_RS0103225 or B801_RS0106385 or B801_RS0114980 or B801_RS0111590 or B801_RS0111575 or WP_002121274.1.
- ATP + CoA + Myristic acid -> PPi + AMP + H+ + Myristoyl-CoA in the cytosol_0. acyl coenzyme A ligase (EC 6.2.1.3), encoded by B801_RS0103225 or B801_RS0106385 or B801_RS0114980 or B801_RS0111590 or B801_RS0111575 or WP_002121274.1.

L-lysine biosynthesis V
- NADPH + H+ + N2-Acetyl-L-aminoadipyl-delta-phosphate -> NADP + Phosphate + N2-Acetyl-L-aminoadipate semialdehyde in the cytosol_0. rxn04658 (EC 1.2.1.-), encoded by B801_RS0103375 or WP_016142294.1.

L-valine degradation I
- FADH2 + Methacrylyl-CoA -> FAD + H+ + Isobutyryl-CoA in the cytosol_0. isobutyryl CoA dehydrogenase (EC 1.3.8.-), encoded by B801_RS0109865.

Sesquiterpenoid and triterpenoid biosynthesis
- Farnesyldiphosphate <-> PPi + H+ + alpha-Farnesene in the cytosol_0. 2E 6E farnesyl diphosphate lyase 3E 6E alpha farnesene forming (EC 4.2.3.46), encoded by WP_017399556.1 or B801_RS0110085.

superpathway of cytosolic glycolysis (plants), pyruvate dehydrogenase and TCA cycle
- NAD + CoA + 2-Oxoglutarate <-> NADH + CO2 + Succinyl-CoA in the cytosol_0. 2 Oxoglutarate dehydrogenase complex (EC 1.2.1.M9, 1.2.4.2, 1.8.1.4), encoded by B801_RS0115540 or B801_RS0115530 or B801_RS0115535.

trehalose biosynthesis I
- UDP-glucose + D-glucose-6-phosphate <-> UDP + Trehalose 6-phosphate in the cytosol_0. UDPglucose:D-glucose-6-phosphate 1-alpha-D-glucosyltransferase (EC 2.4.1.15), encoded by B801_RS0112180.

superpathway of histidine, purine, and pyrimidine biosynthesis
- S-Dihydroorotate + Ubiquinone-8 -> Orotate + Ubiquinol-8 in the cytosol_0. S dihydroorotate quinone oxidoreductase (EC 1.3.3.1, 1.3.5.2), encoded by B801_RS0101285.

pyruvate fermentation to ethanol II
- Pyruvate + H+ <-> CO2 + Acetaldehyde in the cytosol_0. pyruvate carboxy lyase acetaldehyde forming (EC 4.1.1.1), encoded by (WP_017399292.1 or B801_RS0107735) or (WP_017399292.1 or B801_RS0107735).

L-cysteine degradation III
- HCN + Mercaptopyruvate <-> Pyruvate + H+ + Thiocyanate in the cytosol_0. 3-mercaptopyruvate:cyanide sulfurtransferase (EC 2.8.1.2), encoded by B801_RS0109310.

superpathway of purine nucleotides de novo biosynthesis II
- ATP + Formate + GAR -> ADP + Phosphate + H+ + N-Formyl-GAR in the cytosol_0. glycinamide ribonucleotide transformylase (EC 2.1.2.-), encoded by B801_RS0113140 or WP_017399890.1.

2'-deoxymugineic acid phytosiderophore biosynthesis
- 3 S-Adenosyl-L-methionine <-> 4 H+ + 3 5-Methylthioadenosine + Nicotianamine in the cytosol_0. S adenosyl L methionine S adenosyl L methionine 3 amino 3 carboxypropyltransferase (EC 2.5.1.43), encoded by B801_RS0114885 or B801_RS0104890.

Lipid A-core biosynthesis (E. coli K-12)
- 3 H+ + kdo2-lipid a + ADP-L-glycero-D-manno-heptose -> heptosyl-kdo2-lipidA + ADP in the cytosol_0. heptosyltransferase I (LPS core synthesis) (EC 2.4.-.-), encoded by unknown gene.
- heptosyl-kdo2-lipidA + ADP-L-glycero-D-manno-heptose -> ADP + heptosyl-heptosyl-kdo2-lipidA in the cytosol_0. heptosyltransferase II (LPS core synthesis) (EC 2.-.-.-), encoded by unknown gene.